One subsystem of AGORA2 Escherichia coli DEC15D, a genome-scale metabolic model of Escherichia coli DEC15D, version 2.01: 15 reactions and 19 genes.

1. Erythrose 4-phosphate dehydrogenase, EC 1.2.1.72
   D-Erythrose 4-phosphate + H2O + NAD+ <-> 4-Phospho-D-erythronate + 2 H+ + NADH  (cytosol)
   Genes: 868209.3.1483.peg
   MetaNetX MNXR1822

2. Erythronate 4-phosphate (4per) dehydrogenase, EC 1.1.1.290
   4-Phospho-D-erythronate + NAD+ <-> H+ + NADH + 2-Oxo-3-hydroxy-4-phosphobutanoate  (cytosol)
   Genes: 868209.3.2562_3.peg
   MetaNetX MNXR4160

3. O-Phospho-4-hydroxy-L-threonine:2-oxoglutarate aminotransferase, EC 2.6.1.52
   L-glutamate + 2-Oxo-3-hydroxy-4-phosphobutanoate <-> 2-Oxoglutarate + O-Phospho-4-hydroxy-L-threonine  (cytosol)
   Genes: 868209.3.770.peg
   MetaNetX MNXR32039

4. 4-Hydroxy-L-threonine synthase, EC 4.2.3.1
   H2O + O-Phospho-4-hydroxy-L-threonine -> 4-Hydroxy-L-threonine + phosphate  (cytosol)
   Genes: WP_000781063.1 or BE35_RS00970
   MetaNetX MNXR239

5. NAD-dependent threonine 4-phosphate dehydrogenase, EC 1.1.1.262
   NAD+ + O-Phospho-4-hydroxy-L-threonine <-> 2-Amino-3-oxo-4-phosphonooxybutyrate + H+ + NADH  (cytosol)
   Genes: 868209.3.4989_6.peg
   MetaNetX MNXR85368

6. 4-hydroxythreonine-4-phosphate dehydrogenase, EC 1.1.1.262
   2-Amino-3-oxo-4-phosphonooxybutyrate + H+ -> 3-Amino-2-oxopropyl phosphate + CO2  (cytosol)
   Genes: BE35_RS00730
   MetaNetX MNXR85587

7. pyridoxine 5-phosphate synthase, EC 2.6.99.2
   3-Amino-2-oxopropyl phosphate + 1-deoxy-D-xylulose 5-phosphate -> 2 H2O + H+ + Pyridoxine 5-phosphate + phosphate  (cytosol)
   Genes: 868209.3.2785.peg
   MetaNetX MNXR8716

8. Pyridoxine 5-Phosphate Oxidase, EC 1.4.3.5
   O2 + Pyridoxine 5-phosphate -> Hydrogen peroxide + Pyridoxal 5-phosphate  (cytosol)
   Genes: 868209.3.1756.peg
   MetaNetX MNXR4138

9. Pyridoxal 5-Phosphate Phosphatase, EC 3.1.3.74
   H2O + Pyridoxal 5-phosphate -> phosphate + Pyridoxal  (cytosol)
   Genes: 868209.3.546_16.peg
   Rhea 20536; KEGG R00173; MetaNetX MNXR103368

10. Pyridoxal Kinase, EC 2.7.1.35
   ATP + Pyridoxal -> ADP + H+ + Pyridoxal 5-phosphate  (cytosol)
   Genes: 868209.3.1754_11.peg or 868209.3.2640_11.peg
   Rhea 10227; KEGG R00174; MetaNetX MNXR103361

11. pyridoxine 5-phosphate oxidase (anaerboic, EC 1.4.3.5
   NAD+ + Pyridoxine 5-phosphate -> H+ + NADH + Pyridoxal 5-phosphate  (cytosol)

12. 4-(phosphonooxy)threonine:NAD oxidoreductase
   NAD+ + O-Phospho-4-hydroxy-L-threonine <-> 3-Amino-2-oxopropyl phosphate + CO2 + NADH  (cytosol)
   Genes: BE35_RS00730

13. Pyridoxamine Kinase, EC 2.7.1.35
   ATP + Pyridoxamine -> ADP + H+ + Pyridoxamine 5-phosphate  (cytosol)
   Genes: (WP_000789751.1 or BE35_RS15695 or BE35_RS11580) or (WP_000241660.1 or BE35_RS00975)
   Rhea 25107; KEGG R02493; MetaNetX MNXR103357

14. Pyridoxamine 5-Phosphate Oxidase, EC 1.4.3.5
   H2O + O2 + Pyridoxamine 5-phosphate -> Hydrogen peroxide + Ammonium + Pyridoxal 5-phosphate  (cytosol)
   Genes: BE35_RS15685 or WP_000634186.1
   MetaNetX MNXR84084

15. Pyridoxine Kinase, EC 2.7.1.35
   ATP + Pyridoxine -> ADP + H+ + Pyridoxine 5-phosphate  (cytosol)
   Genes: (WP_000789751.1 or BE35_RS15695 or BE35_RS11580) or (BE35_RS00975 or WP_000241660.1)
   Rhea 25111; KEGG R01909; MetaNetX MNXR103362

Subsystem: Vitamin B6 metabolism